AGORA2 Enterococcus faecalis B1874: Glycine, serine, alanine, and threonine metabolism
Organism: Enterococcus faecalis B1874
10 reactions and 8 genes.

1. aspartate kinase, irreversible (ASPKi)
   L-aspartate + ATP -> 4-Phospho-L-aspartate + ADP  (cytosol)
   Genes: 1157353.3.353.peg

2. aspartate-semialdehyde dehydrogenase (ASAD), EC 1.2.1.11
   L-Aspartate 4-semialdehyde + NADP+ + phosphate <-> 4-Phospho-L-aspartate + H+ + NADPH  (cytosol)
   Genes: 1157353.3.1130_2.peg

3. glycine cleavage complex (GCCb), EC 2.1.2.10
   S-Aminomethyldihydrolipoylprotein + 5,6,7,8-Tetrahydrofolate -> Dihydrolipolprotein + 5,10-Methylenetetrahydrofolate + Ammonium  (cytosol)
   Genes: S9O_RS15975 and unknown gene

4. glycine-cleavage complex (GCCc), EC 1.8.1.4
   Dihydrolipolprotein + NAD+ -> H+ + Lipoylprotein + NADH  (cytosol)
   Genes: (unknown gene and S9O_RS15975) or (unknown gene and S9O_RS15975 and unknown gene)

5. Glycine Hydroxymethyltransferase, Reversible (GHMT2r), EC 2.1.2.1
   L-serine + 5,6,7,8-Tetrahydrofolate <-> Glycine + H2O + 5,10-Methylenetetrahydrofolate  (cytosol)
   Genes: 1157353.3.2341.peg

6. homoserine dehydrogenase (NADH) (HSDx), EC 1.1.1.3
   L-homoserine + NAD+ <-> L-Aspartate 4-semialdehyde + H+ + NADH  (cytosol)
   Genes: 1157353.3.2250.peg

7. homoserine dehydrogenase (NADPH) (HSDy), EC 1.1.1.3
   L-homoserine + NADP+ <-> L-Aspartate 4-semialdehyde + H+ + NADPH  (cytosol)
   Genes: 1157353.3.2250.peg

8. homoserine kinase (HSK), EC 2.7.1.39
   ATP + L-homoserine -> ADP + H+ + O-phosphonato-L-homoserine(2-)  (cytosol)
   Genes: 1157353.3.2248_6.peg

9. Threonine Synthase (THRS), EC 4.2.3.1
   H2O + O-phosphonato-L-homoserine(2-) -> phosphate + L-threonine  (cytosol)
   Genes: 1157353.3.2249.peg

10. serine-pyruvate aminotransferase (SPTc), EC 2.6.1.51
   Pyruvate + L-serine <-> L-alanine + 3-hydroxypyruvate  (cytosol)
   Genes: S9O_RS18455 and S9O_RS18455